Cofactor and Prosthetic Group Biosynthesis in Helicobacter pylori 26695
Subsystem of KBase model GCF_000008525.1, a genome-scale metabolic model of Helicobacter pylori 26695. It holds 6 reactions and 6 genes.
The model file names no subsystems; reactions are grouped by the subsystem or pathway that their identifiers have in BiGG, VMH, KEGG or MetaCyc, so a group may be only a fragment of its pathway.

1. Biotin synthase, EC 2.8.1.6
   S-Adenosyl-L-methionine + S + Dethiobiotin → L-Methionine + H+ + BIOT + 5'-Deoxyadenosine  (cytosol)
   Genes: HP1406

2. Biotin sulfoxide reductase
   NADH + H+ + d-biotin d-sulfoxide ⇌ H2O + NAD + BIOT  (cytosol)
   Genes: HP0407

3. 2C-methyl-D-erythritol 2,4 cyclodiphosphate dehydratase
   NADH + H+ + 2-C-methyl-D-erythritol2-4-cyclodiphosphate → H2O + NAD + 1-Hydroxy-2-methyl-2-butenyl 4-diphosphate  (cytosol)
   Genes: HP0625

4. thiazole phosphate synthesis
   ATP + L-Tyrosine + L-Cysteine + 1-deoxy-D-xylulose5-phosphate → H2O + CO2 + PPi + AMP + L-Alanine + 2 H+ + 4-Methyl-5--2-phosphoethyl-thiazole + 4-Hydroxy-benzylalcohol  (cytosol)
   Genes: HP0814 and HP0220 and HP0405

5. S-adenosylmethione:2-demethylmenaquinone methyltransferase
   S-Adenosyl-L-methionine + 2-Demethylmenaquinone 8 → S-Adenosyl-homocysteine + H+ + Menaquinone 8  (cytosol)

6. 4-amino-2-methyl-5-phosphomethylpyrimidine synthetase
   H2O + NAD + AIR → NADH + 2 Formate + 4 H+ + 4-Amino-5-phosphomethyl-2-methylpyrimidine  (cytosol)